Generated by homology with MetaCyc database (JunGeng/Microbiota-D3): thiamine salvage IV (yeast)
Organism: Fusobacterium mortiferum ATCC 9817
5 reactions and 3 genes.

1. hydroxyethylthiazole kinase (THIAZOLSYN3-RXN), EC 2.7.1.50
   ATP + 5-(2-hydroxyethyl)-4-methylthiazole => ADP + H+ + 4-methyl-5-(2-phosphooxyethyl)thiazole  (system)
   Genes: WP_040493937.1

2. TMP diphosphorylase;thiamine-phosphate diphosphorylase;thiamine monophosphate pyrophosphorylase;thiamine phosphate synthase (THI-P-SYN-RXN), EC 2.5.1.3
   4-amino-2-methyl-5-(diphosphooxymethyl)pyrimidine + H+ + 4-methyl-5-(2-phosphooxyethyl)thiazole => diphosphate + thiamine phosphate  (system)
   Genes: thiE

3. thiamine pyrophosphokinase (THIAMIN-PYROPHOSPHOKINASE-RXN), EC 2.7.6.2
   ATP + thiamine => AMP + H+ + thiamine diphosphate  (system)
   Genes: C4N19_RS05965

4. HMP kinase;4-amino-2-methyl-5-hydroxymethylpyrimidine kinase;hydroxymethylpyrimidine (HMP) kinase (OHMETPYRKIN-RXN), EC 2.7.1.49
   ATP + 4-amino-2-methyl-5-pyrimidinemethanol => ADP + 4-amino-2-methyl-5-(phosphooxymethyl)pyrimidine + H+  (system)
   Genes: thiE

5. 4-amino-2-methyl-5-phosphomethylpyrimidine kinase;HMP-P kinase;4-amino-2-methyl-5-hydroxymethylpyrimidine phosphate kinase;hydroxymethylpyrimidine phosphate (HMP-P) kinase (PYRIMSYN3-RXN), EC 2.7.4.7
   4-amino-2-methyl-5-(phosphooxymethyl)pyrimidine + ATP => ADP + 4-amino-2-methyl-5-(diphosphooxymethyl)pyrimidine  (system)
   Genes: thiE

Genes: thiE, WP_040493937.1, C4N19_RS05965